AGORA2 Clostridioides mangenotii TR: genome-scale metabolic model of Clostridioides mangenotii TR (version 2.01)
AGORA2 reconstructs the metabolism of human-associated microbes: drafts from KBase/ModelSEED refined with the DEMETER pipeline (Heinken et al. 2023, PMID 36658342).

The model has 975 reactions, 935 metabolites and 560 genes. Metabolites by compartment: cytosol 806, extracellular space 129.

Subsystems (reactions, genes):
- Exchange/demand reaction: 139, 98
- Transport, extracellular: 138, 105
- Glycerophospholipid metabolism: 112, 14
- Fatty acid synthesis: 80, 7
- Cell wall biosynthesis: 52, 18
- Nucleotide interconversion: 39, 29
- Valine, leucine, and isoleucine metabolism: 21, 7
- Vitamin B12 metabolism: 21, 10
- Glycolysis/gluconeogenesis: 21, 17
- Folate metabolism: 19, 11
- Peptide metabolism: 18, 4
- Pyruvate metabolism: 15, 18
- Methionine and cysteine metabolism: 15, 11
- Glycine, serine, alanine, and threonine metabolism: 15, 16
- Pyrimidine catabolism: 15, 13
- NAD metabolism: 14, 10
- Terpenoid backbone biosynthesis: 14, 9
- Pentose phosphate pathway: 13, 11
- Ubiquinone and other terpenoid-quinone biosynthesis: 12, 0
- Citric acid cycle: 11, 7
- Purine synthesis: 11, 9
- Pyrimidine synthesis: 11, 17
- Vitamin B6 metabolism: 10, 8
- Purine catabolism: 10, 12
- Arginine and proline metabolism: 10, 18
- Propanoate metabolism: 9, 5
- Fatty acid oxidation: 8, 4
- Butanoate metabolism: 8, 11
- Thiamine metabolism: 8, 10
- Vitamin B2 metabolism: 8, 7
- Lysine metabolism: 7, 10
- CoA synthesis: 7, 5
- Phenylalanine metabolism: 7, 7
- Alanine and aspartate metabolism: 6, 10
- Aminosugar metabolism: 6, 5
- Glutamate metabolism: 6, 7
- Glutathione metabolism: 5, 7
- Nucleotide salvage pathway: 4, 4
- Cholesterol metabolism: 4, 5
- Beta-alanine metabolism: 3, 1
- Tryptophan metabolism: 3, 2
- Reactions with no subsystem: 3, 3
- Biotin metabolism: 3, 5
- Fructose and mannose metabolism: 3, 4
- Galactose metabolism: 3, 4
- Glyoxylate and dicarboxylate metabolism: 3, 3
- Histidine metabolism: 3, 3
- Tyrosine metabolism: 3, 7
- Urea cycle: 2, 2
- Heme synthesis: 2, 2
- Pentose and glucuronate interconversions: 2, 1
- ROS detoxification: 2, 3
- Benzoate degradation: 1, 1
- tRNA Charging: 1, 1
- Tetrahydrobiopterin metabolism: 1, 1
- Miscellaneous: 1, 1
- Naphthalene degradation: 1, 1
- Unassigned: 1, 1
- Oxidative phosphorylation: 1, 1
- Lipoate metabolism: 1, 3
- Biosynthesis of siderophore group nonribosomal peptides: 1, 1
- Others: 1, 1
- Sulfur metabolism: 1, 3